L-homocysteine biosynthesis in an organism or community that the file does not name
Subsystem of 370_genome (pavan-kumar-s/community_modelling), a genome-scale metabolic model of an organism or community that the file does not name. It holds 4 reactions and 3 genes.

reaction | equation | compartment | EC | gene rule | PMID
rxn01303_c0: Acetyl-CoA:L-homoserine O-acetyltransferase | Acetyl-CoA + L-Homoserine => CoA + O-Acetyl-L-homoserine | cytosol | 2.3.1.31 | NODE_3_139283_138252 | -
rxn00453_c0: O-acetyl-L-homoserine:methanethiol 3-amino-3-carboxypropyltransferase | MTTL + O-Acetyl-L-homoserine => H+ + L-Methionine + Acetate | cytosol | 2.5.1.49 | NODE_1_439669_440952 | -
rxn00952_c0: O-acetyl-L-homoserine:hydrogen sulfide S-(3-amino-3-carboxypropyl)transferase | O-Acetyl-L-homoserine + H2S => Homocysteine + Acetate | cytosol | 2.5.1.49 | NODE_1_439669_440952 | -
rxn05733_c0: O3-acetyl-L-serine:thiosulfate 2-amino-2-carboxyethyltransferase (reducing, L-cysteine-forming) | O-Acetyl-L-serine + H2S2O3 + trdrd => H+ + Acetate + L-Cysteine + Sulfite + trdox | cytosol | 2.5.1.49 | NODE_1_439669_440952 or NODE_1_137930_138880 | -

Genes: NODE_1_439669_440952, NODE_3_139283_138252, NODE_1_137930_138880